L-histidine biosynthesis in Roseicyclus elongatus
Subsystem of Roseibacterium-elongatum (paromita98/RECONSTRUCTION-OF-GENOME-SCALE-METABOLIC-MODEL), a genome-scale metabolic model of Roseicyclus elongatus. It holds 11 reactions and 7 genes.

1. 1-(5-phospho-D-ribosyl)-ATP:diphosphate phospho-alpha-D-ribosyl-transferase, EC 2.4.2.17
   ATP + PRPP -> PPi + H+ + Phosphoribosyl-ATP  (cytosol)
   Genes: NZ_CP004372_1_337194_336571

2. Phosphoribosyl-ATP pyrophosphohydrolase, EC 3.6.1.31
   H2O + Phosphoribosyl-ATP -> PPi + 2 H+ + Phosphoribosyl-AMP  (cytosol)

3. 1-(5-phospho-D-ribosyl)-AMP 1,6-hydrolase, EC 3.5.4.19
   H2O + Phosphoribosyl-AMP <-> phosphoribosylformiminoaicar-phosphate  (cytosol)

4. N-(5'-Phospho-D-ribosylformimino)-5-amino-1- (5''-phospho-D-ribosyl)-4-imidazolecarboxamide ketol-isomerase, EC 5.3.1.16
   H+ + phosphoribosylformiminoaicar-phosphate <-> phosphoribulosylformimino-AICAR-phosphate  (cytosol)

5. Imidazole-glycerol-3-phosphate synthase, EC 4.3.2.10
   2 H+ + L-Glutamate + D-erythro-imidazol-glycerol-phosphate + AICAR <-> L-Glutamine + phosphoribulosylformimino-AICAR-phosphate  (cytosol)
   Genes: NZ_CP004372_1_2218753_2217995

6. L-Histidinol-phosphate phosphohydrolase, EC 3.1.3.15
   H2O + L-histidinol-phosphate -> Phosphate + L-Histidinol  (cytosol)
   Genes: NZ_CP004372_1_1988874_1989605

7. L-Histidinol:NAD+ oxidoreductase, EC 1.1.1.23
   H2O + 2 NAD + L-Histidinol -> 3 H+ + 2 NADH + L-Histidine  (cytosol)
   Genes: NZ_CP004372_1_207277_206015 or NZ_CP004372_1_3422882_3421593

8. L-Histidinol:NAD+ oxidoreductase, EC 1.1.1.23
   NAD + L-Histidinol <-> H+ + NADH + L-Histidinal  (cytosol)
   Genes: NZ_CP004372_1_207277_206015 or NZ_CP004372_1_3422882_3421593

9. L-Histidinal:NAD+ oxidoreductase, EC 1.1.1.23
   H2O + NAD + L-Histidinal -> 2 H+ + NADH + L-Histidine  (cytosol)
   Genes: NZ_CP004372_1_207277_206015 or NZ_CP004372_1_3422882_3421593

10. 5-Amino-2-oxopentanoate:2-oxoglutarate aminotransferase, EC 2.6.1.9
   2-Oxoglutarate + L-histidinol-phosphate <-> L-Glutamate + imidazole acetol-phosphate  (cytosol)
   Genes: NZ_CP004372_1_1854614_1855669

11. D-erythro-1-(Imidazol-4-yl)glycerol 3-phosphate hydro-lyase, EC 4.2.1.19
   D-erythro-imidazol-glycerol-phosphate -> H2O + imidazole acetol-phosphate  (cytosol)
   Genes: NZ_CP004372_1_2221398_2220808